Amino sugar and nucleotide sugar metabolism in an organism or community that the file does not name
Subsystem of Abditibacteriota (hariszaf/metabolic_toy_model), a genome-scale metabolic model of an organism or community that the file does not name. It holds 9 reactions and 8 genes.
The model file names no subsystems; reactions are grouped by the subsystem or pathway that their identifiers have in BiGG, VMH, KEGG or MetaCyc, so a group may be only a fragment of its pathway.

1. N-acetylmuramate 6-phosphate hydro-lyase (N-acetyl-D-glucosamine 6-phosphate forming), EC 4.2.1.126
   H2O + MurNAc 6-phosphate <=> H+ + D-Lactate + N-Acetyl-D-glucosamine 6-phosphate  (cytosol)
   Genes: ENSB:Ky-U9beREhCu4mt

2. chitobiose N-acetylglucosaminohydrolase, EC 3.2.1.52
   H2O + Chitobiose => 2 N-Acetyl-D-glucosamine  (cytosol)
   Genes: ENSB:RvKTfoGD-BpTT1u

3. Acetyl-CoA:D-glucosamine-1-phosphate N-acetyltransferase, EC 2.3.1.157
   Acetyl-CoA + D-Glucosamine1-phosphate => CoA + H+ + N-Acetyl-D-glucosamine1-phosphate  (cytosol)
   Genes: ENSB:zrv1ncBdqAkQCFa and ENSB:zrv1ncBdqAkQCFa

4. UTP:N-acetyl-alpha-D-glucosamine-1-phosphate uridylyltransferase, EC 2.7.7.23
   UTP + N-Acetyl-D-glucosamine1-phosphate => PPi + UDP-N-acetylglucosamine  (cytosol)
   Genes: (ENSB:zrv1ncBdqAkQCFa and ENSB:zrv1ncBdqAkQCFa) or ENSB:o8O7LbeloE384XH

5. UDP-N-acetyl-D-glucosamine 2-epimerase, EC 3.2.1.183, 5.1.3.14
   H2O + UDP-N-acetylglucosamine => UDP + N-Acetyl-D-mannosamine  (cytosol)
   Genes: ENSB:K-rI63TQYIvlaIv

6. UDP-N-acetyl-D-glucosamine 2-epimerase, EC 5.1.3.14
   UDP-N-acetylglucosamine <=> UDP-N-acetyl-D-mannosamine  (cytosol)
   Genes: ENSB:K-rI63TQYIvlaIv

7. Phosphoenolpyruvate:UDP-N-acetyl-D-glucosamine 1-carboxyvinyl-transferase, EC 2.5.1.7
   UDP-N-acetylglucosamine + Phosphoenolpyruvate => Phosphate + UDP-N-acetylglucosamine enolpyruvate  (cytosol)
   Genes: ENSB:VhVovVK-UC-AHLy

8. D-Glucosamine 1-phosphate 1,6-phosphomutase, EC 5.4.2.10
   D-Glucosamine1-phosphate <=> D-Glucosamine phosphate  (cytosol)
   Genes: ENSB:CQNPFO641_k4BV4

9. D-glucosamine-6-phosphate aminohydrolase (ketol isomerizing), EC 3.5.99.6
   H2O + D-Glucosamine phosphate => NH3 + D-fructose-6-phosphate  (cytosol)
   Genes: ENSB:UET4xldHGzulwu8